One subsystem of KG12 (YunliEricHsieh/IMIC), a genome-scale metabolic model of an organism or community that the file does not name: 11 reactions and 9 genes.
The model file names no subsystems; reactions are grouped by the subsystem or pathway that their identifiers have in BiGG, VMH, KEGG or MetaCyc, so a group may be only a fragment of its pathway.

1. Acetyl-L,L-diaminopimelate aminotransferase, EC 2.6.1.-
   2-Oxoglutarate + N-acetyl-LL-2,6-diaminopimelate ⇌ L-Glutamate + L-2-Acetamido-6-oxopimelate  (cytosol)
   Genes: gene-HLV32_RS00160
   Rhea 25317, 25318; KEGG R04467; MetaNetX MNXR95434

2. rxn03012, EC 3.5.99.-
   L-2-Amino-6-oxopimelate → H2O + H+ + tetrahydrodipicolinate  (cytosol)
   Rhea 24798, 24800; KEGG R04336; MetaNetX MNXR139271, MNXR108820

3. Acetyl-CoA:L-2,3,4,5-tetrahydrodipicolinate N2-acetyltransferase, EC 2.3.1.89
   H2O + Acetyl-CoA + tetrahydrodipicolinate → CoA + L-2-Acetamido-6-oxopimelate  (cytosol)
   Genes: gene-HLV32_RS00830
   Rhea 13086, 13088; KEGG R04364; MetaNetX MNXR138054, MNXR95864

4. 2,3,4,5-Tetrahydrodipicolinate:NADP+ oxidoreductase, EC 1.3.1.26
   NADP + tetrahydrodipicolinate ⇌ NADPH + H+ + Dihydrodipicolinate  (cytosol)
   Genes: gene-HLV32_RS00825
   Rhea 35334; KEGG R04199; MetaNetX MNXR142020, MNXR139260

5. 2,3,4,5-tetrahydrodipicolinate:NADP+ 4-oxidoreductase
   H2O + NADP + tetrahydrodipicolinate ⇌ NADPH + H+ + (2S,4S)-4-Hydroxy-2,3,4,5-tetrahydrodipicolinate  (cytosol)
   Genes: gene-HLV32_RS00825
   KEGG R04199

6. L-aspartate-4-semialdehyde hydro-lyase [adding pyruvate and cyclizing; (2S,4S)-4-hydroxy-2,3,4,5-tetrahydrodipicolinate-forming], EC 4.3.3.7
   Pyruvate + L-Aspartate4-semialdehyde ⇌ H2O + H+ + (2S,4S)-4-Hydroxy-2,3,4,5-tetrahydrodipicolinate  (cytosol)
   Genes: gene-HLV32_RS00820 and gene-HLV32_RS11315
   KEGG R10147; MetaNetX MNXR113514

7. 2,3,4,5-tetrahydrodipicolinate:NAD+ 4-oxidoreductase, EC 1.17.1.8
   H2O + NAD + tetrahydrodipicolinate ⇌ NADH + H+ + (2S,4S)-4-Hydroxy-2,3,4,5-tetrahydrodipicolinate  (cytosol)
   Genes: gene-HLV32_RS00825
   KEGG R04198

8. UDP-N-acetylmuramoyl-L-alanyl-D-glutamyl-meso-2,6-diaminoheptanedioate:D-alanyl-D-alanine ligase(ADP-forming), EC 6.3.2.15, 6.3.2.10
   ATP + Ala-Ala + UDP-N-acetylmuramoyl-L-alanyl-D-gamma-glutamyl-meso-2-6-diaminopimelate → ADP + Phosphate + H+ + UDP-N-acetylmuramoyl-L-alanyl-D-glutamyl-6-carboxy-L-lysyl-D-alanyl- D-alanine  (cytosol)
   Genes: gene-HLV32_RS06445
   Rhea 28377, 28375; KEGG R04617; MetaNetX MNXR139294

9. N-Succinyl-LL-2,6-diaminoheptanedioate amidohydrolase, EC 3.5.1.18
   H2O + N-Succinyl-L-2,6-diaminopimelate ⇌ Succinate + LL-2,6-Diaminopimelate  (cytosol)
   Genes: gene-HLV32_RS08570
   Rhea 22611; KEGG R02734; MetaNetX MNXR104300

10. LL-2,6-Diaminoheptanedioate 2-epimerase, EC 5.1.1.7
   LL-2,6-Diaminopimelate ⇌ meso-2,6-Diaminopimelate  (cytosol)
   Genes: gene-HLV32_RS00805
   Rhea 15396; KEGG R02735; MetaNetX MNXR97143

11. meso-2,6-diaminoheptanedioate carboxy-lyase (L-lysine-forming), EC 4.1.1.20
   H+ + meso-2,6-Diaminopimelate → CO2 + L-Lysine  (cytosol)
   Genes: gene-HLV32_RS00810
   Rhea 15102, 15104; KEGG R00451; MetaNetX MNXR97141

Genes: gene-HLV32_RS00160, gene-HLV32_RS00830, gene-HLV32_RS00805, gene-HLV32_RS00810, gene-HLV32_RS06445, gene-HLV32_RS00825, gene-HLV32_RS08570, gene-HLV32_RS00820, gene-HLV32_RS11315

Subsystem: Lysine biosynthesis